Organism: Homo sapiens
Category: Metabolic

Summary:
A triglyceride (TG, triacylglycerol, TAG, or triacylglyceride) is an ester derived from glycerol and three fatty acids. Triglycerides are the main constituents of body fat in humans and other animals, as well as vegetable fat. They are also present in the blood to enable the bidirectional transference of adipose fat and blood glucose from the liver, and are a major component of human skin oils. (Wikipedia) De novo biosynthesis of triglycerides is also known as the phosphatidic acid pathway, and it is mainly associated with the liver and adipose tissue. All membrane-localized enzymes are coloured dark green in the image. First, dihydroxyacetone phosphate (or glycerone phosphate) from glycolysis is used by the cytosolic enzyme glycerol-3-phosphate dehydrogenase [NAD(+)] to synthesize sn-glycerol 3-phosphate. Second, the mitochondrial outer membrane enzyme glycerol-3-phosphate acyltransferase esterifies an acyl-group to the sn-1 position of sn-glycerol 3-phosphate to form 1-acyl-sn-glycerol 3-phosphate (lysophosphatidic acid or LPA). The next three steps are localized to the endoplasmic reticulum membrane. The enzyme 1-acyl-sn-glycerol-3-phosphate acyltransferase converts LPA into phosphatidic acid (1,2-diacyl-sn-glycerol 3-phosphate) by esterifying an acyl-group to the sn-2 position of the glycerol backbone. Next, magnesium-dependent phosphatidate phosphatase catalyzes the conversion of phosphatidic acid into diacylglycerol. Last, the enzyme diacylglycerol O-acyltransferase synthesizes triacylglycerol from diacylglycerol and a fatty acyl-CoA.

Steps:
1. NADH + Dihydroxyacetone phosphate + Hydrogen Ion => NAD + Glycerol 3-phosphate; enzyme: Glycerol-3-phosphate dehydrogenase [NAD(+)], cytoplasmic (GPD1)
2. Eicosanoyl-CoA + Glycerol 3-phosphate => Coenzyme A + LPA(20:0/0:0); enzyme: Glycerol-3-phosphate acyltransferase 1, mitochondrial (GPAM)
3. LPA(20:0/0:0) + Tetradecanoyl-CoA => Coenzyme A + PA(20:0/14:0); enzyme: 1-acyl-sn-glycerol-3-phosphate acyltransferase alpha (AGPAT1)
4. Water + PA(20:0/14:0) => DG(20:0/14:0/0:0) + Phosphate; enzyme: Phosphatidate phosphatase LPIN1 (LPIN1)
5. DG(20:0/14:0/0:0) + Pentadecanoyl-CoA => Coenzyme A + TG(20:0/14:0/15:0); enzyme: Diacylglycerol O-acyltransferase 1 (DGAT1)

Linked pathways:
Glycolysis via Dihydroxyacetone phosphate

Proteins:
Glycerol-3-phosphate acyltransferase 1, mitochondrial (GPAM, Q9HCL2); Glycerol-3-phosphate dehydrogenase [NAD(+)], cytoplasmic (GPD1, P21695); 1-acyl-sn-glycerol-3-phosphate acyltransferase alpha (AGPAT1, Q99943); Diacylglycerol O-acyltransferase 1 (DGAT1, O75907); Phosphatidate phosphatase LPIN1 (LPIN1, Q14693)

Metabolites:
Coenzyme A; DG(20:0/14:0/0:0); Dihydroxyacetone phosphate; Eicosanoyl-CoA; Glycerol 3-phosphate; Hydrogen Ion; LPA(20:0/0:0); NAD; NADH; PA(20:0/14:0); Pentadecanoyl-CoA; Phosphate; TG(20:0/14:0/15:0); Tetradecanoyl-CoA; Water

References:
PMID 18238778, PMID 21873652, PMID 16214399, PMID 8944226, PMID 24549054, PMID 7772607, PMID 14702039, PMID 17974005

Pathway: De Novo Triacylglycerol Biosynthesis TG(20:0/14:0/15:0) (SMP0026228, PW027103)